A KEGG organism pathway
Organism: Macaca mulatta (rhesus monkey) (Eukaryotes > Animals > Mammals > Primates) (part 6 of 15)
Projected from a reference pathway through KEGG orthologs, so not all of it need apply to this organism.

Reaction sequence 65:
Step 4: N-Acetyl-alpha-D-glucosamine 1-phosphate <=> UDP-N-acetyl-alpha-D-glucosamine. UTP + N-Acetyl-alpha-D-glucosamine 1-phosphate <=> Diphosphate + UDP-N-acetyl-alpha-D-glucosamine (R00416, EC 2.7.7.23). Catalysed by UDP-N-acetylglucosamine/UDP-N-acetylgalactosamine diphosphorylase: UAP1L1 (100427106), 114675318, UAP1 (720116).

Reaction sequence 66:
Step 1: L-Ornithine <=> L-Glutamate 5-semialdehyde. L-Ornithine + 2-Oxoglutarate <=> L-Glutamate 5-semialdehyde + L-Glutamate (R00667, EC 2.6.1.13). Catalysed by ornithine--oxo-acid transaminase: OAT (693970).
Step 2: L-Glutamate 5-semialdehyde <=> (S)-1-Pyrroline-5-carboxylate. L-Glutamate 5-semialdehyde <=> (S)-1-Pyrroline-5-carboxylate + H2O (R03314). Non-enzymatic.
Step 3: (S)-1-Pyrroline-5-carboxylate <=> L-Proline. L-Proline + NAD+ <=> (S)-1-Pyrroline-5-carboxylate + NADH + H+ (R01248, EC 1.5.1.2). Catalysed by pyrroline-5-carboxylate reductase: 697008, PYCR2 (699808), PYCR3 (709285), PYCR1 (715182). Alternatively: L-Proline + NADP+ <=> (S)-1-Pyrroline-5-carboxylate + NADPH + H+ (R01251, EC 1.5.1.2). Catalysed by pyrroline-5-carboxylate reductase: 697008, PYCR2, PYCR3, PYCR1.
Step 4: L-Proline <=> (S)-1-Pyrroline-5-carboxylate. L-Proline + Quinone <=> (S)-1-Pyrroline-5-carboxylate + Hydroquinone (R01253, EC 1.5.5.2). Catalysed by proline dehydrogenase: 114670386, PRODH (695506).

Reaction sequence 67:
Step 1: C22970 <=> C22971. C22970 + H2O <=> C22971 + Hexadecanoic acid (R13398, EC 3.-.-.-). Catalysed by GPI inositol-deacylase: PGAP1 (696475).
Step 2: C22971 <=> C22963. C22971 + H2O <=> C22963 + Ethanolamine phosphate (R13399, EC 3.1.-.-). Catalysed by ethanolamine phosphate phosphodiesterase: MPPE1 (114673807), 695952.
Step 3: C22963 <=> C22964. C22963 + H2O <=> C22964 + Unsaturated fatty acid (R13394, EC 3.1.1.-). Catalysed by post-GPI attachment to proteins factor 3: PGAP3 (697699).
Step 4: C22964 <=> C22965. C22964 + Stearoyl-CoA <=> C22965 + CoA (R13396, EC 2.3.1.-). Catalysed by post-GPI attachment to proteins factor 2: PGAP2 (718085).

Reaction sequence 68:
Step 1: 3-Phospho-D-glycerate <=> 3-Phosphonooxypyruvate. 3-Phospho-D-glycerate + NAD+ <=> 3-Phosphonooxypyruvate + NADH + H+ (R01513, EC 1.1.1.95). Catalysed by D-3-phosphoglycerate dehydrogenase / 2-oxoglutarate reductase: PHGDH (713480).
Step 2: 3-Phosphonooxypyruvate <=> O-Phospho-L-serine. O-Phospho-L-serine + 2-Oxoglutarate <=> 3-Phosphonooxypyruvate + L-Glutamate (R04173, EC 2.6.1.52). Catalysed by phosphoserine aminotransferase: PSAT1 (706387).
Step 3: O-Phospho-L-serine <=> L-Serine. O-Phospho-L-serine + H2O <=> L-Serine + Orthophosphate (R00582, EC 3.1.3.3). Catalysed by phosphoserine phosphatase: PSPH (715302), 715687.

Reaction sequence 69:
Step 1: L-Glutamate <=> 4-Aminobutanoate. L-Glutamate <=> 4-Aminobutanoate + CO2 (R00261, EC 4.1.1.15). Catalysed by glutamate decarboxylase: 100423704, GAD2 (613029), GAD1 (613030).
Step 2: 4-Aminobutanoate <=> Succinate semialdehyde. 4-Aminobutanoate + 2-Oxoglutarate <=> Succinate semialdehyde + L-Glutamate (R01648, EC 2.6.1.19). Catalysed by 4-aminobutyrate aminotransferase / (S)-3-amino-2-methylpropionate transaminase: ABAT (714017).
Step 3: Succinate semialdehyde <=> Succinate. Succinate semialdehyde + NAD+ + H2O <=> Succinate + NADH + H+ (R00713, EC 1.2.1.24). Catalysed by succinate-semialdehyde dehydrogenase: ALDH5A1 (707902).

Reaction sequence 70:
Step 1: Dimethylallyl diphosphate + Isopentenyl diphosphate <=> Geranyl diphosphate. Dimethylallyl diphosphate + Isopentenyl diphosphate <=> Diphosphate + Geranyl diphosphate (R01658, EC 2.5.1.1). Catalysed by farnesyl diphosphate synthase: 709287, FDPS (717761); geranylgeranyl diphosphate synthase, type III: GGPS1 (100425248).
Step 2: Geranyl diphosphate + Isopentenyl diphosphate <=> trans,trans-Farnesyl diphosphate. Geranyl diphosphate + Isopentenyl diphosphate <=> Diphosphate + trans,trans-Farnesyl diphosphate (R02003, EC 2.5.1.10). Catalysed by farnesyl diphosphate synthase: 709287, FDPS; geranylgeranyl diphosphate synthase, type III: GGPS1.
Step 3: trans,trans-Farnesyl diphosphate + Isopentenyl diphosphate <=> Geranylgeranyl diphosphate. trans,trans-Farnesyl diphosphate + Isopentenyl diphosphate <=> Diphosphate + Geranylgeranyl diphosphate (R02061, EC 2.5.1.29). Catalysed by geranylgeranyl diphosphate synthase, type III: GGPS1.

Reaction sequence 71:
Step 1: 1D-myo-Inositol 1,3,4-trisphosphate <=> 1D-myo-Inositol 1,3,4,6-tetrakisphosphate. ATP + 1D-myo-Inositol 1,3,4-trisphosphate <=> ADP + 1D-myo-Inositol 1,3,4,6-tetrakisphosphate (R03429, EC 2.7.1.159). Catalysed by inositol-1,3,4-trisphosphate 5/6-kinase / inositol-tetrakisphosphate 1-kinase: ITPK1 (698756).
Step 2: 1D-myo-Inositol 1,3,4,6-tetrakisphosphate <=> 1D-myo-Inositol 1,3,4,5,6-pentakisphosphate. ATP + 1D-myo-Inositol 1,3,4,6-tetrakisphosphate <=> ADP + 1D-myo-Inositol 1,3,4,5,6-pentakisphosphate (R03478, EC 2.7.1.140). Catalysed by inositol-polyphosphate multikinase: IPMK (703630).
Step 3: 1D-myo-Inositol 1,3,4,5,6-pentakisphosphate <=> Phytic acid. Phytic acid + ADP <=> 1D-myo-Inositol 1,3,4,5,6-pentakisphosphate + ATP (R05202, EC 2.7.1.158). Catalysed by inositol-pentakisphosphate 2-kinase: IPPK (705937).

Reaction sequence 72:
Step 1: (Gal)2 (GlcA)1 (Xyl)1 (Ser)1 <=> (Gal)2 (GalNAc)1 (GlcA)1 (Xyl)1 (Ser)1. UDP-N-acetyl-D-galactosamine + G00157 <=> UDP + G00158 (R05929, EC 2.4.1.174). Catalysed by chondroitin sulfate N-acetylgalactosaminyltransferase 1/2: CSGALNACT2 (703703), CSGALNACT1 (704901).
Step 2: (Gal)2 (GalNAc)1 (GlcA)1 (Xyl)1 (Ser)1 <=> (Gal)2 (GalNAc)1 (GlcA)2 (Xyl)1 (Ser)1. UDP-D-glucuronate + G00158 <=> UDP + G00159 (R05931, EC 2.4.1.226). Catalysed by chondroitin polymerizing factor: CHPF (703860); chondroitin polymerizing factor 2: CHPF2 (100689486); chondroitin sulfate synthase: CHSY1 (694481), CHSY3 (705715).
Step 3: (Gal)2 (GalNAc)1 (GlcA)2 (Xyl)1 (Ser)1 <=> (Gal)2 (GalNAc)2 (GlcA)2 (Xyl)1 (Ser)1. UDP-N-acetyl-D-galactosamine + G00159 <=> UDP + G00160 (R05932, EC 2.4.1.175). Catalysed by chondroitin polymerizing factor: CHPF; chondroitin sulfate synthase: CHSY1, CHSY3.

Reaction sequence 73:
Step 1: (Gal)2 (GlcA)1 (Xyl)1 (Ser)1 <=> (Gal)2 (GlcA)1 (GlcNAc)1 (Xyl)1 (Ser)1. UDP-N-acetyl-D-glucosamine + G00157 <=> UDP + G00162 (R05930, EC 2.4.1.223). Catalysed by alpha-1,4-N-acetylglucosaminyltransferase EXTL2: EXTL2 (712189); alpha-1,4-N-acetylglucosaminyltransferase EXTL3: EXTL3 (100426593).
Step 2: (Gal)2 (GlcA)1 (GlcNAc)1 (Xyl)1 (Ser)1 <=> (Gal)2 (GlcA)2 (GlcNAc)1 (Xyl)1 (Ser)1. UDP-D-glucuronate + G00162 <=> UDP + G00163 (R05935, EC 2.4.1.225). Catalysed by glucuronyl/N-acetylglucosaminyl transferase EXT1: EXT1 (701488); glucuronyl/N-acetylglucosaminyl transferase EXT2: EXT2 (715975).
Step 3: (Gal)2 (GlcA)2 (GlcNAc)1 (Xyl)1 (Ser)1 <=> (Gal)2 (GlcA)2 (GlcNAc)2 (Xyl)1 (Ser)1. UDP-N-acetyl-D-glucosamine + G00163 <=> UDP + G00164 (R05936, EC 2.4.1.224). Catalysed by alpha-1,4-N-acetylglucosaminyltransferase EXTL1: EXTL1 (713664); alpha-1,4-N-acetylglucosaminyltransferase EXTL3: EXTL3.

Reaction sequence 74:
Step 1: L-Arginine <=> Guanidinoacetate. L-Arginine + Glycine <=> L-Ornithine + Guanidinoacetate (R00565, EC 2.1.4.1). Catalysed by glycine amidinotransferase: GATM (713306).
Step 2: Guanidinoacetate <=> Creatine. S-Adenosyl-L-methionine + Guanidinoacetate <=> S-Adenosyl-L-homocysteine + Creatine (R01883, EC 2.1.1.2). Catalysed by guanidinoacetate N-methyltransferase: GAMT (721263).
Step 3: Creatine <=> Phosphocreatine. ATP + Creatine <=> ADP + Phosphocreatine (R01881, EC 2.7.3.2). Catalysed by creatine kinase: 114669858, CKB (711167), CKMT2 (711434), 712886; creatine kinase M-type: CKM (714168).
Step 4: Phosphocreatine <=> Creatinine. Phosphocreatine <=> Creatinine + Orthophosphate (R07420). Non-enzymatic.

Reaction sequence 75:
Step 1: Cholic acid <=> Choloyl-CoA. ATP + Cholic acid + CoA <=> AMP + Diphosphate + Choloyl-CoA (R02794, EC 6.2.1.7). Catalysed by solute carrier family 27 (fatty acid transporter), member 5: SLC27A5.
Step 2: Choloyl-CoA <=> Taurocholate. Choloyl-CoA + Taurine <=> CoA + Taurocholate (R03720, EC 2.3.1.65). Catalysed by bile acid-CoA:amino acid N-acyltransferase: BAAT.
Step 3: From the product of step 1: Choloyl-CoA <=> Glycocholate. Choloyl-CoA + Glycine <=> CoA + Glycocholate (R03718, EC 2.3.1.65). Catalysed by bile acid-CoA:amino acid N-acyltransferase: BAAT.

Reaction sequence 76:
Step 1: L-Glutamate <=> L-Glutamyl 5-phosphate. ATP + L-Glutamate <=> ADP + L-Glutamyl 5-phosphate (R00239, EC 2.7.2.11). Catalysed by delta-1-pyrroline-5-carboxylate synthetase: ALDH18A1 (703357).
Step 2: L-Glutamyl 5-phosphate <=> L-Glutamate 5-semialdehyde. L-Glutamate 5-semialdehyde + Orthophosphate + NADP+ <=> L-Glutamyl 5-phosphate + NADPH + H+ (R03313, EC 1.2.1.41). Catalysed by delta-1-pyrroline-5-carboxylate synthetase: ALDH18A1.
Step 3: L-Glutamate 5-semialdehyde <=> (S)-1-Pyrroline-5-carboxylate. L-Glutamate 5-semialdehyde <=> (S)-1-Pyrroline-5-carboxylate + H2O (R03314). Non-enzymatic.
Step 4: (S)-1-Pyrroline-5-carboxylate <=> L-Proline. Reaction R01251 (697008, PYCR2, PYCR3, PYCR1), as in step 3 of reaction sequence 66.

Reaction sequence 77:
Step 1: Triacylglycerol <=> 1,2-Diacyl-sn-glycerol. Triacylglycerol + H2O <=> 1,2-Diacyl-sn-glycerol + Fatty acid (R02250, EC 3.1.1.3). Catalysed by bile salt-stimulated lipase: CEL (722291); patatin-like phospholipase domain-containing protein 3: PNPLA3 (712340); pancreatic triacylglycerol lipase: PNLIP (706689); pancreatic lipase-related protein 1: PNLIPRP1 (700015); pancreatic lipase-related protein 2: PNLIPRP2 (706889); pancreatic lipase-related protein 3: PNLIPRP3 (699762); gastric triacylglycerol lipase: LIPF (693586); patatin-like phospholipase domain-containing protein 2: PNPLA2 (700824); hepatic triacylglycerol lipase: LIPC (701116); endothelial lipase: LIPG (699477).
Step 2: 1,2-Diacyl-sn-glycerol <=> 1-Acylglycerol. 1,2-Diacyl-sn-glycerol + H2O <=> 1-Acylglycerol + Fatty acid (R02687, EC 3.1.1.3). Catalysed by bile salt-stimulated lipase: CEL; patatin-like phospholipase domain-containing protein 3: PNPLA3; pancreatic triacylglycerol lipase: PNLIP; pancreatic lipase-related protein 1: PNLIPRP1; pancreatic lipase-related protein 2: PNLIPRP2; pancreatic lipase-related protein 3: PNLIPRP3; gastric triacylglycerol lipase: LIPF; patatin-like phospholipase domain-containing protein 2: PNPLA2; hepatic triacylglycerol lipase: LIPC; endothelial lipase: LIPG.
Step 3: 1-Acylglycerol <=> Glycerol. 1-Acylglycerol + H2O <=> Glycerol + Fatty acid (R01351, EC 3.1.1.23). Catalysed by acylglycerol lipase: MGLL (100429242); abhydrolase domain-containing protein 16A: ABHD16A (716051).

Reaction sequence 78:
Step 1: Propanoyl-CoA <=> (S)-Methylmalonyl-CoA. ATP + Propanoyl-CoA + HCO3- <=> ADP + Orthophosphate + (S)-Methylmalonyl-CoA (R01859, EC 6.4.1.3). Catalysed by propionyl-CoA carboxylase alpha subunit: PCCA (699844); propionyl-CoA carboxylase beta subunit: PCCB (716964).
Step 2: (S)-Methylmalonyl-CoA <=> (R)-Methylmalonyl-CoA. (R)-Methylmalonyl-CoA <=> (S)-Methylmalonyl-CoA (R02765, EC 5.1.99.1). Catalysed by methylmalonyl-CoA/ethylmalonyl-CoA epimerase: 106997075, MCEE (704094).
Step 3: (R)-Methylmalonyl-CoA <=> Succinyl-CoA (R00833, EC 5.4.99.2). Catalysed by methylmalonyl-CoA mutase: MMUT (706189).

Reaction sequence 79:
Step 1: alpha-D-Glucose <=> alpha-D-Glucose 6-phosphate. Reaction R01786 (HK3, HK2, HK1, HKDC1, GCK), as in step 1 of reaction sequence 9.
Step 2: alpha-D-Glucose 6-phosphate <=> D-Glucose 1-phosphate. D-Glucose 1-phosphate <=> alpha-D-Glucose 6-phosphate (R00959, EC 5.4.2.2). Catalysed by phosphoglucomutase: PGM1 (699401); phosphoglucomutase / phosphopentomutase: PGM2 (100424648).
Step 3: D-Glucose 1-phosphate <=> UDP-glucose. UTP + D-Glucose 1-phosphate <=> Diphosphate + UDP-glucose (R00289, EC 2.7.7.9). Catalysed by UTP--glucose-1-phosphate uridylyltransferase: UGP2 (695178).

Reaction sequence 80:
Step 1: Choline <=> Betaine aldehyde. Choline + Acceptor <=> Betaine aldehyde + Reduced acceptor (R01025, EC 1.1.99.1). Catalysed by choline dehydrogenase: CHDH (693805).
Step 2: Betaine aldehyde <=> Betaine. Betaine aldehyde + NAD+ + H2O <=> Betaine + NADH + 2 H+ (R02565, EC 1.2.1.8). Catalysed by aldehyde dehydrogenase family 7 member A1: ALDH7A1. Alternatively: Betaine aldehyde + NADP+ + H2O <=> Betaine + NADPH + 2 H+ (R02566, EC 1.2.1.8). Catalysed by aldehyde dehydrogenase family 7 member A1: ALDH7A1.

Reaction sequence 81:
Step 1: Lactosylceramide <=> GM3. CMP-N-acetylneuraminate + Lactosylceramide <=> CMP + GM3 (R05937, EC 2.4.3.9). Catalysed by lactosylceramide alpha-2,3-sialyltransferase (sialyltransferase 9): ST3GAL5 (696842).
Step 2: GM3 <=> GD3. CMP-N-acetylneuraminate + GM3 <=> CMP + GD3 (R05940, EC 2.4.3.8). Catalysed by alpha-N-acetylneuraminate alpha-2,8-sialyltransferase (sialyltransferase 8A): ST8SIA1 (706707).
Step 3: GD3 <=> GT3. CMP-N-acetylneuraminate + GD3 <=> CMP + GT3 (R05947, EC 2.4.3.8). Catalysed by alpha-N-acetyl-neuraminate alpha-2,8-sialyltransferase (sialyltransferase 8E): ST8SIA5 (696611); alpha-N-acetylneuraminate alpha-2,8-sialyltransferase (sialyltransferase 8A): ST8SIA1.

Reaction sequence 82:
Step 1: Choline <=> Choline phosphate. ATP + Choline <=> ADP + Choline phosphate (R01021, EC 2.7.1.32). Catalysed by choline/ethanolamine kinase: CHKA (710564), CHKB (716377).
Step 2: Choline phosphate <=> CDP-choline. CTP + Choline phosphate <=> Diphosphate + CDP-choline (R01890, EC 2.7.7.15). Catalysed by choline-phosphate cytidylyltransferase: PCYT1B (701760), PCYT1A (722105).
Step 3: CDP-choline <=> Phosphatidylcholine. CDP-choline + 1,2-Diacyl-sn-glycerol <=> CMP + Phosphatidylcholine (R01321, EC 2.7.8.2). Catalysed by diacylglycerol cholinephosphotransferase: CHPT1 (696056); choline/ethanolamine phosphotransferase: CEPT1 (702700).

Reaction sequence 83:
Step 1: Phosphatidylethanolamine <=> Phosphatidyl-N-methylethanolamine. S-Adenosyl-L-methionine + Phosphatidylethanolamine <=> S-Adenosyl-L-homocysteine + Phosphatidyl-N-methylethanolamine (R02056, EC 2.1.1.17). Catalysed by phosphatidylethanolamine/phosphatidyl-N-methylethanolamine N-methyltransferase: PEMT (699083).
Step 2: Phosphatidyl-N-methylethanolamine <=> Phosphatidyl-N-dimethylethanolamine. S-Adenosyl-L-methionine + Phosphatidyl-N-methylethanolamine <=> S-Adenosyl-L-homocysteine + Phosphatidyl-N-dimethylethanolamine (R03424, EC 2.1.1.71). Catalysed by phosphatidylethanolamine/phosphatidyl-N-methylethanolamine N-methyltransferase: PEMT.
Step 3: Phosphatidyl-N-dimethylethanolamine <=> Phosphatidylcholine. S-Adenosyl-L-methionine + Phosphatidyl-N-dimethylethanolamine <=> S-Adenosyl-L-homocysteine + Phosphatidylcholine (R01320, EC 2.1.1.71). Catalysed by phosphatidylethanolamine/phosphatidyl-N-methylethanolamine N-methyltransferase: PEMT.

Reaction sequence 84:
Step 1: Ethanolamine <=> Ethanolamine phosphate. ATP + Ethanolamine <=> ADP + Ethanolamine phosphate (R01468, EC 2.7.1.82). Catalysed by ethanolamine kinase: ETNK2 (700683), ETNK1 (707177); choline/ethanolamine kinase: CHKA, CHKB.
Step 2: Ethanolamine phosphate <=> CDP-ethanolamine. CTP + Ethanolamine phosphate <=> Diphosphate + CDP-ethanolamine (R02038, EC 2.7.7.14). Catalysed by ethanolamine-phosphate cytidylyltransferase: PCYT2 (715006).
Step 3: CDP-ethanolamine <=> Phosphatidylethanolamine. CDP-ethanolamine + 1,2-Diacyl-sn-glycerol <=> CMP + Phosphatidylethanolamine (R02057, EC 2.7.8.1). Catalysed by ethanolaminephosphotransferase: SELENOI (698276); choline/ethanolamine phosphotransferase: CEPT1.

Reaction sequence 85 (genes listed for only part of it):
Step 1: D-Glucose 1-phosphate <=> UDP-glucose. Reaction R00289 (UGP2), as in step 3 of reaction sequence 79.
Step 2: UDP-glucose <=> Amylose. UDP-glucose + Amylose <=> UDP + Amylose (R00292, EC 2.4.1.11). Catalysed by glycogen synthase: GYS1 (574233), GYS2 (706152); glycogenin: GYG1 (712495), GYG2 (720568).
Step 3: From the substrate of step 1: D-Glucose 1-phosphate <=> ADP-glucose. Reaction R00948. No gene is listed for this step.
Step 4: ADP-glucose <=> Amylose. Reaction R02421. No gene is listed for this step.
Step 5: Amylose <=> Starch (R02110, EC 2.4.1.18). Catalysed by 1,4-alpha-glucan branching enzyme: GBE1 (722884).

Reaction sequence 86:
Step 1: Octanoyl-[acp] <=> [Glycine cleavage system H]-N6-octanoyl-L-lysine. Octanoyl-[acp] + Glycine cleavage system H <=> [Glycine cleavage system H]-N6-octanoyl-L-lysine + Acyl-carrier protein (R12428, EC 2.3.1.181). Catalysed by lipoyl(octanoyl) transferase 2: LIPT2 (718425).
Step 2: [Glycine cleavage system H]-N6-octanoyl-L-lysine <=> Dihydrolipoylprotein. [Glycine cleavage system H]-N6-octanoyl-L-lysine + [Fe-S] cluster scaffold protein carrying a [4Fe-4S]2+ cluster + 2 S-Adenosyl-L-methionine + 2 Reduced [2Fe-2S] ferredoxin + 8 H+ <=> Dihydrolipoylprotein + [Fe-S] cluster scaffold protein + 2 Hydrogen sulfide + 4 Fe2+ + 2 L-Methionine + 2 5'-Deoxyadenosine + 2 Oxidized [2Fe-2S] ferredoxin (R12424, EC 2.8.1.8). Catalysed by lipoyl synthase: LIAS (699244).
Step 3: Dihydrolipoylprotein <=> Enzyme N6-(dihydrolipoyl)lysine. Dihydrolipoylprotein + Lipoyl-carrier protein E2 <=> Glycine cleavage system H + Enzyme N6-(dihydrolipoyl)lysine (R12432, EC 2.3.1.204). Catalysed by lipoyltransferase 1: LIPT1 (708812).

Reaction sequence 87:
Step 1: Betaine <=> N,N-Dimethylglycine. Betaine + L-Homocysteine <=> N,N-Dimethylglycine + L-Methionine (R02821, EC 2.1.1.5). Catalysed by betaine-homocysteine S-methyltransferase: BHMT (714363).
Step 2: N,N-Dimethylglycine <=> Sarcosine. N,N-Dimethylglycine + Tetrahydrofolate + Electron-transferring flavoprotein <=> Sarcosine + 5,10-Methylenetetrahydrofolate + Reduced electron-transferring flavoprotein (R01565, EC 1.5.8.4). Catalysed by dimethylglycine dehydrogenase: DMGDH (709237).
Step 3: Sarcosine <=> Glycine. Sarcosine + Tetrahydrofolate + Electron-transferring flavoprotein <=> Glycine + 5,10-Methylenetetrahydrofolate + Reduced electron-transferring flavoprotein (R00611, EC 1.5.8.3). Catalysed by sarcosine dehydrogenase: SARDH (713289).

Reaction sequence 88:
Step 1: D-Mannose <=> D-Mannose 6-phosphate. ATP + D-Mannose <=> ADP + D-Mannose 6-phosphate (R01326, EC 2.7.1.1). Catalysed by hexokinase: HK3, HK2, HK1, HKDC1.
Step 2: D-Mannose 6-phosphate <=> D-Mannose 1-phosphate (R01818, EC 5.4.2.8). Catalysed by phosphomannomutase: PMM1 (707866), PMM2 (709122).
Step 3: D-Mannose 1-phosphate <=> GDP-mannose. GTP + D-Mannose 1-phosphate <=> Diphosphate + GDP-mannose (R00885, EC 2.7.7.13). Catalysed by mannose-1-phosphate guanylyltransferase: GMPPA (703756), GMPPB (705454).

Reaction sequence 89 (genes listed for only part of it):
Step 1: Putrescine <=> N-Acetylputrescine. Reaction R01156. No gene is listed for this step.
Step 2: N-Acetylputrescine <=> N4-Acetylaminobutanal. N-Acetylputrescine + H2O + Oxygen <=> N4-Acetylaminobutanal + Ammonia + Hydrogen peroxide (R04025, EC 1.4.3.4). Catalysed by monoamine oxidase: MAOA (708371), MAOB (708468).
Step 3: N4-Acetylaminobutanal <=> 4-Acetamidobutanoate. N4-Acetylaminobutanal + NAD+ + H2O <=> 4-Acetamidobutanoate + NADH + H+ (R05050, EC 1.2.1.3). Catalysed by aldehyde dehydrogenase (NAD+): ALDH3A2 (703661), ALDH2 (713451), ALDH1B1 (716092); aldehyde dehydrogenase family 9 member A1: ALDH9A1 (695383); aldehyde dehydrogenase family 7 member A1: ALDH7A1.
Step 4: 4-Acetamidobutanoate <=> 4-Aminobutanoate. Reaction R01987. No gene is listed for this step.

Reaction sequence 90:
Step 1: N-Acylsphingosine <=> Glucosylceramide. UDP-glucose + N-Acylsphingosine <=> UDP + Glucosylceramide (R01497, EC 2.4.1.80). Catalysed by ceramide glucosyltransferase: UGCG (707875).
Step 2: Glucosylceramide <=> Lactosylceramide. Glucosylceramide + UDP-alpha-D-galactose <=> Lactosylceramide + UDP (R03354, EC 2.4.1.274). Catalysed by beta-1,4-galactosyltransferase 6: B4GALT6 (706068); beta-1,4-galactosyltransferase 5: B4GALT5 (713891).

Reaction sequence 91:
Step 1: L-Glutamate <=> gamma-L-Glutamyl-L-cysteine. ATP + L-Glutamate + L-Cysteine <=> ADP + Orthophosphate + gamma-L-Glutamyl-L-cysteine (R00894, EC 6.3.2.2). Catalysed by glutamate---cysteine ligase catalytic subunit: GCLC (710508); glutamate---cysteine ligase regulatory subunit: GCLM (713888).
Step 2: gamma-L-Glutamyl-L-cysteine <=> Glutathione. ATP + gamma-L-Glutamyl-L-cysteine + Glycine <=> ADP + Orthophosphate + Glutathione (R00497, EC 6.3.2.3). Catalysed by glutathione synthase: GSS (706600).

Reaction sequence 92:
Step 1: 7-Dehydrocholesterol <=> Vitamin D3. 7-Dehydrocholesterol + hn <=> Vitamin D3 (R03311). Non-enzymatic.
Step 2: Vitamin D3 <=> Calcidiol. Calcidiol + [Oxidized NADPH---hemoprotein reductase] + H2O <=> Vitamin D3 + [Reduced NADPH---hemoprotein reductase] + Oxygen (R03611, EC 1.14.14.24). Catalysed by vitamin D 25-hydroxylase: CYP2R1 (698834).
Step 3: Calcidiol <=> Calcitriol. Calcidiol + 2 Reduced adrenal ferredoxin + 2 H+ + Oxygen <=> Calcitriol + Oxidized adrenal ferredoxin + H2O (R03610, EC 1.14.15.18). Catalysed by calcidiol 1-monooxygenase (25-hydroxyvitamin D3 1alpha-hydroxylase): CYP27B1 (715747).

Reaction sequence 93:
Step 1: Sphingosine <=> Sphingosine 1-phosphate. Sphingosine + ATP <=> Sphingosine 1-phosphate + ADP (R01926, EC 2.7.1.91). Catalysed by sphingosine kinase: SPHK1 (710441), SPHK2 (718088).
Step 2: Sphingosine 1-phosphate <=> Ethanolamine phosphate. Sphingosine 1-phosphate <=> Ethanolamine phosphate + Hexadecenal (R06516, EC 4.1.2.27). Catalysed by sphinganine-1-phosphate aldolase: SGPL1 (716245).

Reaction sequence 94:
Step 1: Lactosylceramide <=> Globotriaosylceramide. UDP-D-galactose + Lactosylceramide <=> UDP + Globotriaosylceramide (R05960, EC 2.4.1.228). Catalysed by lactosylceramide 4-alpha-galactosyltransferase: A4GALT (710998).
Step 2: Globotriaosylceramide <=> Globoside. UDP-N-acetyl-D-galactosamine + Globotriaosylceramide <=> UDP + Globoside (R05962, EC 2.4.1.79). Catalysed by galactosylgalactosylglucosylceramide beta-D-acetylgalactosaminyltransferase: B3GALNT1 (703939).

Reaction sequence 95:
Step 1: Lactosylceramide <=> Lc3Cer. UDP-N-acetyl-D-glucosamine + Lactosylceramide <=> UDP + Lc3Cer (R05971, EC 2.4.1.206). Catalysed by beta-1,3-N-acetylglucosaminyltransferase 5: B3GNT5 (705694).
Step 2: Lc3Cer <=> Lc4Cer. UDP-D-galactose + Lc3Cer <=> UDP + Lc4Cer (R06006, EC 2.4.1.86). Catalysed by beta-1,3-galactosyltransferase 5: B3GALT5 (715466); beta-1,3-galactosyltransferase 1: B3GALT1 (704744); beta-1,3-galactosyltransferase 2: B3GALT2 (712334).

Reaction sequence 96:
Step 1: Starch <=> D-Glucose 1-phosphate. Starch + Orthophosphate <=> Amylose + D-Glucose 1-phosphate (R02111, EC 2.4.1.1). Catalysed by glycogen phosphorylase: PYGB (705777), PYGL (706853), PYGM (717451); glycogen debranching enzyme: AGL (710910).
Step 2: D-Glucose 1-phosphate <=> D-Glucose 6-phosphate (R08639, EC 5.4.2.2). Catalysed by phosphoglucomutase: PGM1.

Reaction sequence 97:
Step 1: GDP-mannose <=> GDP-4-dehydro-6-deoxy-D-mannose. GDP-mannose <=> GDP-4-dehydro-6-deoxy-D-mannose + H2O (R00888, EC 4.2.1.47). Catalysed by GDPmannose 4,6-dehydratase: GMDS (707051).
Step 2: GDP-4-dehydro-6-deoxy-D-mannose <=> GDP-L-fucose. GDP-L-fucose + NADP+ <=> GDP-4-dehydro-6-deoxy-D-mannose + NADPH + H+ (R05692, EC 1.1.1.271). Catalysed by GDP-L-fucose synthase: GFUS (698005).

Reaction sequence 98:
Step 1: L-Fucose <=> L-Fucose 1-phosphate. ATP + L-Fucose <=> ADP + L-Fucose 1-phosphate (R03161, EC 2.7.1.52). Catalysed by fucokinase: FCSK (709226).
Step 2: L-Fucose 1-phosphate <=> GDP-L-fucose. GTP + L-Fucose 1-phosphate <=> Diphosphate + GDP-L-fucose (R01951, EC 2.7.7.30). Catalysed by fucose-1-phosphate guanylyltransferase: FPGT (100533986).

Reaction sequence 99 (genes listed for only part of it):
Step 1: D-Ribulose 1,5-bisphosphate <=> 2-Phosphoglycolate + 3-Phospho-D-glycerate. Reaction R03140. No gene is listed for this step.
Step 2: 2-Phosphoglycolate <=> Glycolate. 2-Phosphoglycolate + H2O <=> Glycolate + Orthophosphate (R01334, EC 3.1.3.18). Catalysed by phosphoglycolate phosphatase: PGP (695591).
Step 3: Glycolate + Oxygen <=> Glyoxylate + Hydrogen peroxide (R00475, EC 1.1.3.15). Catalysed by (S)-2-hydroxy-acid oxidase: HAO2 (712615), HAO1 (718360).
Step 4: Hydrogen peroxide => Oxygen. 2 Hydrogen peroxide <=> Oxygen + 2 H2O (R00009, EC 1.11.1.6). Catalysed by catalase: CAT (717406).
Step 5: From the product of step 3: Glyoxylate + L-Glutamate <=> 2-Oxoglutarate + Glycine. Glycine + 2-Oxoglutarate <=> Glyoxylate + L-Glutamate (R00372, EC 2.6.1.44). Catalysed by alanine-glyoxylate transaminase / (R)-3-amino-2-methylpropionate-pyruvate transaminase: AGXT2 (699250); alanine-glyoxylate transaminase / serine-glyoxylate transaminase / serine-pyruvate transaminase: AGXT (699941).
Alternative to step 5: Glyoxylate <=> Glycine. L-Alanine + Glyoxylate <=> Pyruvate + Glycine (R00369, EC 2.6.1.44). Catalysed by alanine-glyoxylate transaminase / (R)-3-amino-2-methylpropionate-pyruvate transaminase: AGXT2; alanine-glyoxylate transaminase / serine-glyoxylate transaminase / serine-pyruvate transaminase: AGXT.
Step 6: Glycine <=> L-Serine. Reaction R00945 (SHMT1, SHMT2), as in step 1 of reaction sequence 42.
Step 7: L-Serine + Glyoxylate <=> Hydroxypyruvate + Glycine (R00588, EC 2.6.1.45). Catalysed by alanine-glyoxylate transaminase / serine-glyoxylate transaminase / serine-pyruvate transaminase: AGXT.
Step 8: Hydroxypyruvate <=> D-Glycerate. D-Glycerate + NAD+ <=> Hydroxypyruvate + NADH + H+ (R01388, EC 1.1.1.81). Catalysed by glyoxylate/hydroxypyruvate reductase: GRHPR (694185). Alternatively: D-Glycerate + NADP+ <=> Hydroxypyruvate + NADPH + H+ (R01392, EC 1.1.1.79, 1.1.1.81). Catalysed by glyoxylate/hydroxypyruvate reductase: GRHPR.
Step 9: D-Glycerate <=> 3-Phospho-D-glycerate. Reaction R01514. No gene is listed for this step.
Step 10: From the product of step 7: Glycine <=> Ammonia. Reaction R01221 (GLDC, DLD, AMT, 698520, GCSH), as in step 4 of reaction sequence 59.

Reaction sequence 100 (genes listed for only part of it):
Step 1: GTP <=> Formamidopyrimidine nucleoside triphosphate. Reaction R00428 (GCH1), as in step 1 of reaction sequence 34.
Step 2: Formamidopyrimidine nucleoside triphosphate <=> 2,5-Diaminopyrimidine nucleoside triphosphate. Reaction R05046 (GCH1), as in step 2 of reaction sequence 34.
Step 3: 2,5-Diaminopyrimidine nucleoside triphosphate <=> 2,5-Diamino-6-(5'-triphosphoryl-3',4'-trihydroxy-2'-oxopentyl)-amino-4-oxopyrimidine. Reaction R05048 (GCH1), as in step 3 of reaction sequence 34.
Step 4: 2,5-Diamino-6-(5'-triphosphoryl-3',4'-trihydroxy-2'-oxopentyl)-amino-4-oxopyrimidine <=> 7,8-Dihydroneopterin 3'-triphosphate. Reaction R04639 (GCH1), as in step 4 of reaction sequence 34.
Step 5: 7,8-Dihydroneopterin 3'-triphosphate <=> Dihydroneopterin phosphate. Reaction R04638. No gene is listed for this step.
Step 6: Dihydroneopterin phosphate <=> 7,8-Dihydroneopterin. Reaction R04621. No gene is listed for this step.
Alternative to steps 5-6: 7,8-Dihydroneopterin 3'-triphosphate <=> 7,8-Dihydroneopterin. 7,8-Dihydroneopterin 3'-triphosphate + 3 H2O <=> 7,8-Dihydroneopterin + 3 Orthophosphate (R04620, EC 3.1.3.1). Catalysed by alkaline phosphatase: 100425860, ALPG (712965), ALPL (717809), ALPI (721052).
Step 7: 7,8-Dihydroneopterin <=> 6-(Hydroxymethyl)-7,8-dihydropterin. Reaction R03504. No gene is listed for this step.
Step 8: 6-(Hydroxymethyl)-7,8-dihydropterin <=> 6-Hydroxymethyl-7,8-dihydropterin diphosphate. Reaction R03503. No gene is listed for this step.
Step 9: From the product of step 7: 6-(Hydroxymethyl)-7,8-dihydropterin <=> Dihydropteroate. Reaction R03066. No gene is listed for this step.
Step 10: From the product of step 8: 6-Hydroxymethyl-7,8-dihydropterin diphosphate <=> Dihydropteroate. Reaction R03067. No gene is listed for this step.
Step 11: Dihydropteroate <=> Dihydrofolate. ATP + Dihydropteroate + L-Glutamate <=> ADP + Orthophosphate + Dihydrofolate (R02237, EC 6.3.2.17). Catalysed by folylpolyglutamate synthase: FPGS (699587).

Name of this pathway: Metabolic pathways - Macaca mulatta (rhesus monkey)
KEGG pathway mcc01100
